Nitrogen Metabolism in an organism or community that the file does not name
Subsystem of iECIAI39_1322 (pascalaldo/bigg_models_data), a genome-scale metabolic model of an organism or community that the file does not name. It holds 9 reactions and 14 genes.

1. allantoinase (ALLTN), EC 3.5.2.5
   Allantoin + H2O -> H+ + Allantoate  (cytosol)
   Genes: ECIAI39_0475

2. Cyanate aminohydrolase (CYNTAH), EC 4.2.1.104
   3 H+ + Cyanate + Bicarbonate -> 2 CO2 + Ammonium  (cytosol)
   Genes: ECIAI39_0338

3. NADH:flavorubredoxin oxidoreductase (NHFRBO), EC 1.7.1.14
   2 Nitric oxide + H+ + NADH -> NAD+ + H2O + Nitrous oxide  (cytosol)
   Genes: ECIAI39_2896 and ECIAI39_2897

4. Nitrate reductase (Ubiquinol-8) (NO3R1bpp)
   Nitrate [periplasm] + Ubiquinol-8 [cytosol] -> Nitrite [periplasm] + H2O [periplasm] + Ubiquinone-8 [cytosol]
   Genes: (ECIAI39_2341 and ECIAI39_2344) and ECIAI39_2340 and ECIAI39_2343 and ECIAI39_2342

5. nitrite Reductase (Ubiquinole-8, periplasm) (NTRIR3pp)
   2 H+ [periplasm] + Nitrite [periplasm] + 3 Ubiquinol-8 [cytosol] -> 2 H2O [periplasm] + Ammonium [periplasm] + 3 Ubiquinone-8 [cytosol]
   Genes: ECIAI39_4492 and ECIAI39_4493 and ECIAI39_4494 and ECIAI39_4495

6. nitrite Reductase (Menaquinole-8, periplasm) (NTRIR4pp)
   2 H+ [periplasm] + Nitrite [periplasm] + 3 Menaquinol 8 [cytosol] -> 3 Menaquinone 8 [cytosol] + 2 H2O [periplasm] + Ammonium [periplasm]
   Genes: ECIAI39_4492 and ECIAI39_4493 and ECIAI39_4494 and ECIAI39_4495

7. Nitrate reductase (Menaquinol-8) (periplasm) (NO3R2bpp), EC 1.7.99.4
   Nitrate [periplasm] + Menaquinol 8 [cytosol] -> Menaquinone 8 [cytosol] + Nitrite [periplasm] + H2O [periplasm]
   Genes: (ECIAI39_2341 and ECIAI39_2344) and ECIAI39_2340

8. nitric oxide dioxygenase (NODOx), EC 1.14.12.17
   2 O2 + 2 Nitric oxide + NADH -> NAD+ + H+ + 2 Nitrate  (cytosol)
   Genes: ECIAI39_2756

9. nitric oxide dioxygenase (NODOy), EC 1.14.12.17
   2 O2 + NADPH + 2 Nitric oxide -> NADP+ + H+ + 2 Nitrate  (cytosol)
   Genes: ECIAI39_2756